# Nitrogen cycle - Metapseudomonas resinovorans
KEGG pathway pre01310
Organism: Metapseudomonas resinovorans (Prokaryotes > Bacteria > other Gammaproteobacteria > Metapseudomonas)
Projected from a reference pathway through KEGG orthologs, so not all of it need apply to this organism.
Class: Pathway map

Reactions
Nitrite => Ammonia. Ammonia + 3 NAD+ + 2 H2O <=> Nitrite + 3 NADH + 3 H+ (R00787, EC 1.7.1.15). Catalysed by nitrite reductase (NADH) large subunit: PCA10_37080, nirB (PCA10_40890); nitrite reductase (NADH) small subunit: nirD (PCA10_40880).
